output_orthofinder_from_LF82 (PaulineGHG/aucomana): pyrimidine deoxyribonucleotides de novo biosynthesis II
Organism: an organism or community that the file does not name
7 reactions and 6 genes.

1. Anaerobic ribonucleoside-triphosphate reductase (RXN0-723)
   formate + CTP + H+ -> dCTP + CO2 + H2O  (cytosol)
   Genes: SF4252

2. Deoxycytidine triphosphate deaminase (DCTP-DEAM-RXN)
   H+ + dCTP + H2O -> ammonium + dUTP  (cytosol)
   Genes: SF2129

3. Deoxyuridine 5'-triphosphate nucleotidohydrolase (DUTP-PYROP-RXN)
   dUTP + H2O -> H+ + dUMP + diphosphate  (cytosol)
   Genes: SF3679

4. Thymidylate synthase (THYMIDYLATESYN-RXN)
   a 5,10-methylenetetrahydrofolate + dUMP -> dTMP + a 7,8-dihydrofolate  (cytosol)
   Genes: SF2837

5. Thymidylate kinase (DTMPKI-RXN)
   ATP + dTMP -> ADP + dTDP  (cytosol)
   Genes: SF1102

6. Nucleoside diphosphate kinase (DTDPKIN-RXN)
   dTDP + ATP -> dTTP + ADP  (cytosol)
   Genes: SF2564

7. Anaerobic ribonucleoside-triphosphate reductase (RXN0-724)
   formate + UTP + H+ -> dUTP + CO2 + H2O  (cytosol)
   Genes: SF4252

Genes: SF2129, SF2564, SF1102, SF3679, SF4252, SF2837